Pathway: Arginine biosynthesis - Cupriavidus sp. DF5525
KEGG pathway cupd00220
Organism: Cupriavidus sp. DF5525 (Prokaryotes > Bacteria > Betaproteobacteria > Cupriavidus)
Projected from a reference pathway through KEGG orthologs, so not all of it need apply to this organism.
Only part of this genome's gene assignments is listed here.
Class: Metabolism > Amino acid metabolism

[Ornithine-ammonia cycle (module M00978, complete in this genome)]
1) Ammonia => L-Glutamine. ATP + L-Glutamate + Ammonia <=> ADP + Orthophosphate + L-Glutamine (R00253, EC 6.3.1.2). Catalysed by glutamine synthetase: glnA (ABNX08_012275).
2) L-Glutamine => Carbamoyl phosphate. 2 ATP + L-Glutamine + HCO3- + H2O <=> 2 ADP + Orthophosphate + L-Glutamate + Carbamoyl phosphate (R00575, EC 6.3.5.5). Catalysed by carbamoyl-phosphate synthase large subunit: carB (ABNX08_014645); carbamoyl-phosphate synthase small subunit: carA (ABNX08_014655).
3) Carbamoyl phosphate => L-Citrulline. Carbamoyl phosphate + L-Ornithine <=> Orthophosphate + L-Citrulline (R01398, EC 2.1.3.3). Catalysed by ornithine carbamoyltransferase: argF (ABNX08_017875).
4) L-Citrulline => N-(L-Arginino)succinate. ATP + L-Citrulline + L-Aspartate <=> AMP + Diphosphate + N-(L-Arginino)succinate (R01954, EC 6.3.4.5). Catalysed by argininosuccinate synthase: argG (ABNX08_032020).
5) N-(L-Arginino)succinate => L-Arginine. N-(L-Arginino)succinate <=> Fumarate + L-Arginine (R01086, EC 4.3.2.1). Catalysed by argininosuccinate lyase: argH (ABNX08_017230), argH (ABNX08_037520).
6) L-Arginine => CO2 + Ammonia. Reaction R13308.

[Arginine biosynthesis, glutamate => acetylcitrulline => arginine (module M00845, partly present)]
1) L-Glutamate => N-Acetyl-L-glutamate. Acetyl-CoA + L-Glutamate <=> CoA + N-Acetyl-L-glutamate (R00259, EC 2.3.1.1). Catalysed by amino-acid N-acetyltransferase: argA (ABNX08_014170).
2) N-Acetyl-L-glutamate => N-Acetyl-L-glutamate 5-phosphate. ATP + N-Acetyl-L-glutamate <=> ADP + N-Acetyl-L-glutamate 5-phosphate (R02649, EC 2.7.2.8). Catalysed by acetylglutamate kinase: argB (ABNX08_000820).
3) N-Acetyl-L-glutamate 5-phosphate => N-Acetyl-L-glutamate 5-semialdehyde. N-Acetyl-L-glutamate 5-semialdehyde + Orthophosphate + NADP+ <=> N-Acetyl-L-glutamate 5-phosphate + NADPH + H+ (R03443, EC 1.2.1.38). Catalysed by N-acetyl-gamma-glutamyl-phosphate reductase: argC (ABNX08_000880), argC (ABNX08_036540).
4) N-Acetyl-L-glutamate 5-semialdehyde => N-Acetylornithine. N-Acetylornithine + 2-Oxoglutarate <=> N-Acetyl-L-glutamate 5-semialdehyde + L-Glutamate (R02283, EC 2.6.1.11). Catalysed by acetylornithine/N-succinyldiaminopimelate aminotransferase: ABNX08_017680.
5) N-Acetylornithine + Carbamoyl phosphate => N-Acetyl-L-citrulline. Reaction R07245.
6) N-Acetyl-L-citrulline => L-Citrulline. Reaction R09107.
7) L-Citrulline + L-Aspartate => N-(L-Arginino)succinate. Reaction R01954 (argG), as in step 4 of module M00978.
8) N-(L-Arginino)succinate => L-Arginine + Fumarate. Reaction R01086 (argH), as in step 5 of module M00978.

[Further reactions]
  L-Glutamate <=> Ammonia. L-Glutamate + NADP+ + H2O <=> 2-Oxoglutarate + Ammonia + NADPH + H+ (R00248, EC 1.4.1.4). Catalysed by glutamate dehydrogenase (NADP+): gdhA (ABNX08_029605).
  L-Glutamine => Ammonia. L-Glutamine + H2O <=> L-Glutamate + Ammonia (R00256, EC 6.3.5.5). Catalysed by carbamoyl-phosphate synthase large subunit: carB; carbamoyl-phosphate synthase small subunit: carA.
  Urea => Ammonia + HCO3-. Urea + 2 H2O <=> HCO3- + 2 Ammonia (R13420, EC 3.5.1.5). Catalysed by urease subunit alpha: ureC (ABNX08_005145).

[Modules complete in this genome]
  Arginine biosynthesis, ornithine => arginine (M00844)
  Ornithine-ammonia cycle (M00978)
